A KEGG organism pathway
Organism: Streptomyces sp. PBH53 (Prokaryotes > Bacteria > Actinomycetota > Streptomyces)
Projected from a reference pathway through KEGG orthologs, so not all of it need apply to this organism.

## Genes
* QR97_09470: heat shock protein 90 [K04079]
* QR97_33985: heat shock protein 90 [K04079]
* QR97_01355: heat-shock protein Hsp20 [K13993]
* QR97_25730: molecular chaperone [K13993]
* QR97_25745: heat-shock protein Hsp20 [K13993]

Name of this pathway: Protein processing in endoplasmic reticulum - Streptomyces sp. PBH53
KEGG pathway stpb04141
Class: Genetic Information Processing > Folding, sorting and degradation
